One subsystem of AGORA2 Staphylococcus epidermidis NIH05003, a genome-scale metabolic model of Staphylococcus epidermidis NIH05003, version 2.01: 4 reactions and 2 genes.

1. Coniferyl aldehyde:NADP oxidoreductase
   Coniferaldehyde + Water + Nicotinamide adenine dinucleotide phosphate ⇌ Ferulate + 2 proton + Nicotinamide adenine dinucleotide phosphate - reduced  (cytosol)
   Genes: HMPREF1388_RS06235 or WP_002456468.1

2. Coniferyl aldehyde:NAD oxidoreductase
   Coniferaldehyde + Water + Nicotinamide adenine dinucleotide ⇌ Ferulate + 2 proton + Nicotinamide adenine dinucleotide - reduced  (cytosol)
   Genes: WP_002456468.1 or HMPREF1388_RS06235

3. sinapoyl aldehyde:NADP oxidoreductase
   Water + Nicotinamide adenine dinucleotide phosphate + Sinapaldehyde ⇌ 2 proton + Nicotinamide adenine dinucleotide phosphate - reduced + Sinapate  (cytosol)
   Genes: WP_002456468.1 or HMPREF1388_RS06235

4. sinapoyl aldehyde:NAD oxidoreductase
   Water + Nicotinamide adenine dinucleotide + Sinapaldehyde ⇌ 2 proton + Nicotinamide adenine dinucleotide - reduced + Sinapate  (cytosol)
   Genes: WP_002456468.1 or HMPREF1388_RS06235

Genes: HMPREF1388_RS06235, WP_002456468.1

Subsystem: Phenylpropanoid biosynthesis